One subsystem of 939 (emmaatlls/git_repository_emma), a genome-scale metabolic model of an organism or community that the file does not name: 13 reactions and 16 genes.
The model file names no subsystems; reactions are grouped by the subsystem or pathway that their identifiers have in BiGG, VMH, KEGG or MetaCyc, so a group may be only a fragment of its pathway.

1. L-arginine transport via ABC system, EC 3.6.3.21
   L-Arginine [extracellular space] + ATP [cytosol] + H2O [cytosol] -> ADP [cytosol] + L-Arginine [cytosol] + H+ [cytosol] + Phosphate [cytosol]
   Genes: GFFONJ_00424 or GFFONJ_00649 or GFFONJ_00931
   Rhea 29879, 29880; MetaNetX MNXR95952

2. L-asparagine transport via ABC system
   L-Asparagine [extracellular space] + ATP [cytosol] + H2O [cytosol] -> ADP [cytosol] + L-Asparagine [cytosol] + H+ [cytosol] + Phosphate [cytosol]
   Genes: GFFONJ_00424 or GFFONJ_00931
   MetaNetX MNXR96065

3. Glycine transport via ABC system
   ATP [cytosol] + Glycine [extracellular space] + H2O [cytosol] -> ADP [cytosol] + Glycine [cytosol] + H+ [cytosol] + Phosphate [cytosol]
   Genes: GFFONJ_00424 or GFFONJ_00931
   MetaNetX MNXR100367

4. L-lysine transport via ABC system, EC 3.6.3.21
   ATP [cytosol] + H2O [cytosol] + L-Lysine [extracellular space] -> ADP [cytosol] + H+ [cytosol] + L-Lysine [cytosol] + Phosphate [cytosol]
   Genes: GFFONJ_00424 or GFFONJ_00931
   Rhea 29887, 29888; MetaNetX MNXR101265

5. NAabc
   ATP [cytosol] + H2O [cytosol] + Sodium [extracellular space] -> ADP [cytosol] + H+ [cytosol] + Sodium [cytosol] + Phosphate [cytosol]
   Genes: GFFONJ_02802

6. NO3abc
   ATP [cytosol] + H2O [cytosol] + Nitrate [extracellular space] -> ADP [cytosol] + H+ [cytosol] + Nitrate [cytosol] + Phosphate [cytosol]
   Genes: GFFONJ_02977 or GFFONJ_03898 or (GFFONJ_02977 and GFFONJ_03897)

7. PHEabc
   ATP [cytosol] + H2O [cytosol] + L-Phenylalanine [extracellular space] -> ADP [cytosol] + H+ [cytosol] + L-Phenylalanine [cytosol] + Phosphate [cytosol]
   Genes: GFFONJ_00424 or GFFONJ_00931

8. PPATabc
   ATP [cytosol] + H2O [cytosol] + Phosphonate [extracellular space] -> ADP [cytosol] + H+ [cytosol] + Phosphate [cytosol] + Phosphonate [cytosol]
   Genes: GFFONJ_01262 or GFFONJ_01263

9. Raffinose transport via ABC system (import)
   ATP [cytosol] + H2O [cytosol] + Raffinose [extracellular space] -> ADP [cytosol] + H+ [cytosol] + Phosphate [cytosol] + Raffinose [cytosol]
   Genes: GFFONJ_03071 and GFFONJ_03073
   MetaNetX MNXR103417

10. L-serine transport via ABC system
   ATP [cytosol] + H2O [cytosol] + L-Serine [extracellular space] -> ADP [cytosol] + H+ [cytosol] + Phosphate [cytosol] + L-Serine [cytosol]
   Genes: GFFONJ_00424 or GFFONJ_00931
   MetaNetX MNXR104351

11. L-threonine transport via ABC system
   ATP [cytosol] + H2O [cytosol] + L-Threonine [extracellular space] -> ADP [cytosol] + H+ [cytosol] + Phosphate [cytosol] + L-Threonine [cytosol]
   Genes: GFFONJ_00424 or GFFONJ_00931 or (GFFONJ_00616 and GFFONJ_00619 and GFFONJ_03368 and GFFONJ_03369 and GFFONJ_03371)
   MetaNetX MNXR104849

12. TRPabc
   ATP [cytosol] + H2O [cytosol] + L-Tryptophan [extracellular space] -> ADP [cytosol] + H+ [cytosol] + Phosphate [cytosol] + L-Tryptophan [cytosol]
   Genes: GFFONJ_00424 or GFFONJ_00931

13. TYRabc
   ATP [cytosol] + H2O [cytosol] + L-Tyrosine [extracellular space] -> ADP [cytosol] + H+ [cytosol] + Phosphate [cytosol] + L-Tyrosine [cytosol]
   Genes: GFFONJ_00424 or GFFONJ_00931

Genes: GFFONJ_00424, GFFONJ_00649, GFFONJ_00931, GFFONJ_02802, GFFONJ_02977, GFFONJ_03898, GFFONJ_03897, GFFONJ_01262, GFFONJ_01263, GFFONJ_03071, GFFONJ_03073, GFFONJ_00616, GFFONJ_00619, GFFONJ_03368, GFFONJ_03369, GFFONJ_03371

Subsystem: ATP-driven transport